Metabolic pathways - Moniliophthora roreri (part 8 of 9)
KEGG pathway mrr01100
Organism: Moniliophthora roreri (Eukaryotes > Fungi > Basidiomycetes > Agaricomycetes)
Projected from a reference pathway through KEGG orthologs, so not all of it need apply to this organism.

[Further reactions]
- Sphinganine <=> Sphinganine 1-phosphate. Sphinganine 1-phosphate + H2O <=> Sphinganine + Orthophosphate (R06520, EC 3.1.3.4, 3.1.3.-). Catalysed by dihydrosphingosine 1-phosphate phosphatase: Moror_4354.
- Sphinganine <=> Phytosphingosine. Sphinganine + 2 Ferrocytochrome b5 + Oxygen + 2 H+ <=> Phytosphingosine + 2 Ferricytochrome b5 + H2O (R06525, EC 1.14.18.5). Catalysed by sphinganine C4-monooxygenase: Moror_6907.
- Phytosphingosine <=> Phytoceramide. C26-CoA + Phytosphingosine <=> CoA + Phytoceramide (R06527, EC 2.3.1.297). Catalysed by very-long-chain ceramide synthase: Moror_17483, Moror_7418.
- Phytosphingosine <=> Phytoceramide. Phytoceramide + H2O <=> Fatty acid + Phytosphingosine (R06528, EC 3.5.1.23). Catalysed by neutral ceramidase: Moror_7901.
- N-Acylsphingosine <=> Sphingomyelin. Sphingomyelin + H2O <=> N-Acylsphingosine + Choline phosphate (R02541, EC 3.1.4.12). Catalysed by sphingomyelin phosphodiesterase: Moror_12560, Moror_7613; sphingomyelin phosphodiesterase 2: Moror_16020.
- Reduced FMN <=> Prenylated FMNH2. Dimethylallyl phosphate + Reduced FMN <=> Prenylated FMNH2 + Orthophosphate (R11225, EC 2.5.1.129). Catalysed by flavin prenyltransferase: Moror_16771.
- S-(Hydroxymethyl)glutathione <=> S-Formylglutathione. S-(Hydroxymethyl)glutathione + NAD+ <=> S-Formylglutathione + NADH + H+ (R06983, EC 1.1.1.284). Catalysed by S-(hydroxymethyl)glutathione dehydrogenase / alcohol dehydrogenase: Moror_1408.
- S-Formylglutathione <=> Formate. S-Formylglutathione + H2O <=> Formate + Glutathione (R00527, EC 3.1.2.12). Catalysed by S-formylglutathione hydrolase: Moror_449.
- Molybdoenzyme molybdenum cofactor <=> Thio-molybdenum cofactor. Molybdoenzyme molybdenum cofactor + L-Cysteine + Reduced acceptor + H+ <=> Thio-molybdenum cofactor + L-Alanine + H2O + Acceptor (R11583, EC 2.8.1.9). Catalysed by molybdenum cofactor sulfurtransferase: Moror_15305.
- Dopamine <=> 3,4-Dihydroxyphenylacetaldehyde. Dopamine + H2O + Oxygen <=> 3,4-Dihydroxyphenylacetaldehyde + Ammonia + Hydrogen peroxide (R04300, EC 1.4.3.21). Catalysed by primary-amine oxidase: Moror_12827, Moror_2333, Moror_6708.
- gamma-L-Glutamyl-L-cysteine <=> 5-Oxoproline + L-Cysteine (R02743, EC 4.3.2.9). Catalysed by gamma-glutamylcyclotransferase: Moror_842.
- 5-Oxoproline <=> L-Glutamate. ATP + 5-Oxoproline + 2 H2O <=> ADP + Orthophosphate + L-Glutamate (R00251, EC 3.5.2.9). Catalysed by 5-oxoprolinase (ATP-hydrolysing): Moror_12933, Moror_14795, Moror_9221.
- Propanoate <=> Propanoyl-CoA. ATP + Propanoate + CoA <=> AMP + Diphosphate + Propanoyl-CoA (R00925, EC 6.2.1.1). Catalysed by acetyl-CoA synthetase: Moror_1125.
- Propanoate <=> Propanoyl phosphate. ATP + Propanoate <=> ADP + Propanoyl phosphate (R01353, EC 2.7.2.1). Catalysed by acetate kinase: Moror_12370.
- D-Tagatose 6-phosphate <=> D-Tagatose 1,6-bisphosphate. D-Tagatose 6-phosphate + ATP <=> D-Tagatose 1,6-bisphosphate + ADP (R03236, EC 2.7.1.11). Catalysed by 6-phosphofructokinase 1: Moror_17123.
- D-Tagatose 6-phosphate <=> D-Tagatose 1,6-bisphosphate. CTP + D-Tagatose 6-phosphate <=> CDP + D-Tagatose 1,6-bisphosphate (R03237, EC 2.7.1.11). Catalysed by 6-phosphofructokinase 1: Moror_17123.
- D-Tagatose 6-phosphate <=> D-Tagatose 1,6-bisphosphate. UTP + D-Tagatose 6-phosphate <=> UDP + D-Tagatose 1,6-bisphosphate (R03238, EC 2.7.1.11). Catalysed by 6-phosphofructokinase 1: Moror_17123.
- D-Tagatose 6-phosphate <=> D-Tagatose 1,6-bisphosphate. ITP + D-Tagatose 6-phosphate <=> IDP + D-Tagatose 1,6-bisphosphate (R03239, EC 2.7.1.11). Catalysed by 6-phosphofructokinase 1: Moror_17123.
- myo-Inositol 4-phosphate <=> myo-Inositol. myo-Inositol 4-phosphate + H2O <=> myo-Inositol + Orthophosphate (R01186, EC 3.1.3.25). Catalysed by myo-inositol-1(or 4)-monophosphatase: Moror_10468, Moror_1702.
- D-myo-Inositol 1,4,5-trisphosphate <=> 1D-myo-Inositol 1,4,5,6-tetrakisphosphate. ATP + D-myo-Inositol 1,4,5-trisphosphate <=> ADP + 1D-myo-Inositol 1,4,5,6-tetrakisphosphate (R05800, EC 2.7.1.151). Catalysed by inositol-polyphosphate multikinase: Moror_8324.
- 1D-myo-Inositol 1,4,5,6-tetrakisphosphate <=> 1D-myo-Inositol 1,3,4,5,6-pentakisphosphate. ATP + 1D-myo-Inositol 1,4,5,6-tetrakisphosphate <=> ADP + 1D-myo-Inositol 1,3,4,5,6-pentakisphosphate (R05801, EC 2.7.1.151). Catalysed by inositol-polyphosphate multikinase: Moror_8324.
- Glycerone <=> Glycerol. Glycerol + NADP+ <=> Glycerone + NADPH + H+ (R01039, EC 1.1.1.156). Catalysed by glycerol 2-dehydrogenase (NADP+): Moror_10406, Moror_11484, Moror_12797, Moror_1520, Moror_2497, Moror_2810.
- 4-Aminobutyraldehyde <=> 4-Aminobutanoate. 4-Aminobutyraldehyde + NADP+ + H2O <=> 4-Aminobutanoate + NADPH + H+ (R01986, EC 1.2.1.3). Catalysed by aldehyde dehydrogenase (NAD+): Moror_13156, Moror_14154, Moror_14806, Moror_16620, Moror_17523, Moror_1794, Moror_3161, Moror_7176, Moror_8849; aldehyde dehydrogenase family 7 member A1: Moror_10706.
- 4-Aminobutyraldehyde <=> 4-Aminobutanoate. 4-Aminobutyraldehyde + NAD+ + H2O <=> 4-Aminobutanoate + NADH + H+ (R02549, EC 1.2.1.3). Catalysed by aldehyde dehydrogenase (NAD+): Moror_13156, Moror_14154, Moror_14806, Moror_16620, Moror_17523, Moror_1794, Moror_3161, Moror_7176, Moror_8849; aldehyde dehydrogenase family 7 member A1: Moror_10706.
- N-Methylputrescine <=> 1-Methylpyrrolinium. N-Methylputrescine + Oxygen + H+ <=> 1-Methylpyrrolinium + Hydrogen peroxide + Ammonia (R04027, EC 1.4.3.21). Catalysed by primary-amine oxidase: Moror_12827, Moror_2333, Moror_6708.
- Spermidine <=> 1,3-Diaminopropane + 4-Aminobutyraldehyde. Spermidine + Oxygen + H2O <=> 1,3-Diaminopropane + 4-Aminobutyraldehyde + Hydrogen peroxide (R01914, EC 1.5.3.14). Catalysed by polyamine oxidase: Moror_12649, Moror_12657.
- 5-Hydroxy-L-tryptophan <=> 5-Hydroxyindolepyruvate. 5-Hydroxy-L-tryptophan + 2-Oxoglutarate <=> 5-Hydroxyindolepyruvate + L-Glutamate (R02700, EC 2.6.1.27). Catalysed by tryptophan aminotransferase: Moror_14804, Moror_3409, Moror_9956.
- 5-Hydroxy-L-tryptophan <=> 5-Hydroxy-N-formylkynurenine. 5-Hydroxy-L-tryptophan + Oxygen <=> 5-Hydroxy-N-formylkynurenine (R02702, EC 1.13.11.52). Catalysed by indoleamine 2,3-dioxygenase: Moror_12110, Moror_5206, Moror_8344, Moror_9957, Moror_9958.
- 3,4-Dihydroxymandelaldehyde <=> 3,4-Dihydroxyphenylethyleneglycol. 3,4-Dihydroxyphenylethyleneglycol + NAD+ <=> 3,4-Dihydroxymandelaldehyde + NADH + H+ (R04880, EC 1.1.1.1). Catalysed by S-(hydroxymethyl)glutathione dehydrogenase / alcohol dehydrogenase: Moror_1408; alcohol dehydrogenase, propanol-preferring: Moror_2996, Moror_2997, Moror_526, Moror_6676, Moror_971.
- L-Glutamate 5-semialdehyde <=> L-Glutamate. L-Glutamate 5-semialdehyde + NAD+ + H2O <=> L-Glutamate + NADH + H+ (R00245, EC 1.2.1.88). Catalysed by 1-pyrroline-5-carboxylate dehydrogenase: Moror_4606.
- 3'-Phosphoadenylyl sulfate <=> Adenylyl sulfate. 3'-Phosphoadenylyl sulfate + H2O <=> Adenylyl sulfate + Orthophosphate (R00508, EC 3.1.3.7). Catalysed by 3'(2'), 5'-bisphosphate nucleotidase: Moror_10518.
- Arabinan <=> L-Arabinose. Arabinan + H2O <=> Arabinan + L-Arabinose (R01762, EC 3.2.1.55). Catalysed by alpha-L-arabinofuranosidase: Moror_1137, Moror_11954, Moror_4703.
- Raffinose <=> Sucrose. Raffinose + H2O <=> D-Galactose + Sucrose (R01103, EC 3.2.1.22). Catalysed by alpha-galactosidase: Moror_13595, Moror_2709, Moror_6683, Moror_6874.
- Raffinose <=> Melibiose. Raffinose + H2O <=> Melibiose + D-Fructose (R02410, EC 3.2.1.26). Catalysed by beta-fructofuranosidase: Moror_8257.
- Melibiose <=> D-Glucose. Melibiose + H2O <=> D-Galactose + D-Glucose (R01101, EC 3.2.1.22). Catalysed by alpha-galactosidase: Moror_13595, Moror_2709, Moror_6683, Moror_6874.
- Stachyose <=> D-Gal alpha 1->6D-Gal alpha 1->6D-Glucose. Stachyose + H2O <=> D-Gal alpha 1->6D-Gal alpha 1->6D-Glucose + D-Fructose (R03635, EC 3.2.1.26). Catalysed by beta-fructofuranosidase: Moror_8257.
- D-Gal alpha 1->6D-Gal alpha 1->6D-Glucose <=> D-Galactose. D-Gal alpha 1->6D-Gal alpha 1->6D-Glucose + H2O <=> D-Galactose + Melibiose (R05549, EC 3.2.1.22). Catalysed by alpha-galactosidase: Moror_13595, Moror_2709, Moror_6683, Moror_6874.
- Raffinose <=> Stachyose. Stachyose + H2O <=> Raffinose + D-Galactose (R03634, EC 3.2.1.22). Catalysed by alpha-galactosidase: Moror_13595, Moror_2709, Moror_6683, Moror_6874.
- 1-Alkyl-2-acylglycerol <=> 1-Alkyl-2-acylglycerophosphoethanolamine. CDP-ethanolamine + 1-Alkyl-2-acylglycerol <=> CMP + 1-Alkyl-2-acylglycerophosphoethanolamine (R06364, EC 2.7.8.1). Catalysed by ethanolaminephosphotransferase: Moror_4581.
- sn-Glycerol 3-phosphate <=> Glycerone phosphate. sn-Glycerol 3-phosphate + NAD+ <=> Glycerone phosphate + NADH + H+ (R00842, EC 1.1.1.8). Catalysed by glycerol-3-phosphate dehydrogenase (NAD+): Moror_5798.
- sn-Glycerol 3-phosphate <=> Glycerol. ATP + Glycerol <=> ADP + sn-Glycerol 3-phosphate (R00847, EC 2.7.1.30). Catalysed by glycerol kinase: Moror_14168.
- sn-Glycerol 3-phosphate <=> Glycerone phosphate. sn-Glycerol 3-phosphate + FAD <=> Glycerone phosphate + FADH2 (R00848, EC 1.1.5.3). Catalysed by glycerol-3-phosphate dehydrogenase: Moror_3341.
- 1-Acyl-sn-glycerol 3-phosphate <=> Acylglycerone phosphate. 1-Acyl-sn-glycerol 3-phosphate + NADP+ <=> Acylglycerone phosphate + NADPH + H+ (R02756, EC 1.1.1.101). Catalysed by 1-acylglycerone phosphate reductase: Moror_2374.
- O-Alkylglycerone phosphate <=> 1-Alkyl-sn-glycero-3-phosphate. 1-Alkyl-sn-glycero-3-phosphate + NADP+ <=> O-Alkylglycerone phosphate + NADPH + H+ (R04360, EC 1.1.1.101). Catalysed by 1-acylglycerone phosphate reductase: Moror_2374.
- 2-Acetyl-1-alkyl-sn-glycero-3-phosphocholine <=> 1-Organyl-2-lyso-sn-glycero-3-phosphocholine. Acetyl-CoA + 1-Organyl-2-lyso-sn-glycero-3-phosphocholine <=> CoA + 2-Acetyl-1-alkyl-sn-glycero-3-phosphocholine (R03437, EC 2.3.1.67). Catalysed by lysophospholipid acyltransferase: Moror_1604.
- 2-Acetyl-1-alkyl-sn-glycero-3-phosphocholine <=> 1-Organyl-2-lyso-sn-glycero-3-phosphocholine. 2-Acetyl-1-alkyl-sn-glycero-3-phosphocholine + H2O <=> 1-Organyl-2-lyso-sn-glycero-3-phosphocholine + Acetate (R04452, EC 3.1.1.47). Catalysed by platelet-activating factor acetylhydrolase: Moror_8083; platelet-activating factor acetylhydrolase IB subunit alpha: Moror_17801.
- 1,2-Diacyl-sn-glycerol <=> Triacylglycerol. Phospholipid + 1,2-Diacyl-sn-glycerol <=> Lysophospholipid + Triacylglycerol (R05333, EC 2.3.1.158). Catalysed by phospholipid:diacylglycerol acyltransferase: Moror_1504.
- 1,2-Diacyl-sn-glycerol <=> Phosphatidate. CTP + 1,2-Diacyl-sn-glycerol <=> CDP + Phosphatidate (R09944, EC 2.7.1.174). Catalysed by diacylglycerol kinase (CTP): Moror_15923.
- N-Acetyl-D-glucosamine 6-phosphate <=> D-Glucosamine 6-phosphate. N-Acetyl-D-glucosamine 6-phosphate + H2O <=> D-Glucosamine 6-phosphate + Acetate (R02059, EC 3.5.1.25). Catalysed by N-acetylglucosamine-6-phosphate deacetylase: Moror_17781, Moror_17793.
- N-Acetyl-D-glucosamine 6-phosphate <=> N-Acetylmuramic acid 6-phosphate. (R)-Lactate + N-Acetyl-D-glucosamine 6-phosphate <=> N-Acetylmuramic acid 6-phosphate + H2O (R08555, EC 4.2.1.126). Catalysed by N-acetylmuramic acid 6-phosphate etherase: Moror_3348.
- cis-4-Hydroxy-D-proline <=> 1-Pyrroline-4-hydroxy-2-carboxylate. cis-4-Hydroxy-D-proline + Oxygen <=> 1-Pyrroline-4-hydroxy-2-carboxylate + Hydrogen peroxide (R04221, EC 1.4.3.3). Catalysed by D-amino-acid oxidase: Moror_15161, Moror_7126, Moror_7127, Moror_9955.
- 3-(Methylthio)propanoate <=> 1,2-Dihydroxy-5-(methylthio)pent-1-en-3-one. 1,2-Dihydroxy-5-(methylthio)pent-1-en-3-one + Oxygen <=> 3-(Methylthio)propanoate + Formate + CO (R07363, EC 1.13.11.53). Catalysed by 1,2-dihydroxy-3-keto-5-methylthiopentene dioxygenase: Moror_13588, Moror_16854.
- 1-Aminocyclopropane-1-carboxylate <=> 2-Oxobutanoate. 1-Aminocyclopropane-1-carboxylate + H2O <=> 2-Oxobutanoate + Ammonia (R00997, EC 3.5.99.7). Catalysed by 1-aminocyclopropane-1-carboxylate deaminase: Moror_3777.
- Ethylene oxide <=> Ethylene glycol. Ethylene oxide + H2O <=> Ethylene glycol (R05842, EC 3.3.2.10). Catalysed by soluble epoxide hydrolase / lipid-phosphate phosphatase: Moror_11208, Moror_13472, Moror_13512, Moror_13860, Moror_14385, Moror_14388, Moror_16097, Moror_2330, Moror_2947, Moror_4070, Moror_6712, Moror_8127.
- Methanol <=> Formaldehyde. Methanol + Oxygen <=> Formaldehyde + Hydrogen peroxide (R00608, EC 1.1.3.13). Catalysed by alcohol oxidase: Moror_10379, Moror_10380, Moror_11464, Moror_11910, Moror_12916, Moror_9184.
- Phytic acid <=> 1-Diphosinositol pentakisphosphate. ATP + Phytic acid <=> ADP + 1-Diphosinositol pentakisphosphate (R05799, EC 2.7.4.24). Catalysed by inositol-hexakisphosphate/diphosphoinositol-pentakisphosphate 1-kinase: Moror_7330.
- 1-Diphosinositol pentakisphosphate <=> 1D-myo-Inositol 1,5-bis(diphosphate) 2,3,4,6-tetrakisphosphate. ATP + 1-Diphosinositol pentakisphosphate <=> ADP + 1D-myo-Inositol 1,5-bis(diphosphate) 2,3,4,6-tetrakisphosphate (R10548, EC 2.7.4.21). Catalysed by inositol-hexakisphosphate 5-kinase: Moror_119.
- Phytic acid <=> 5-PP-InsP5. ATP + Phytic acid <=> ADP + 5-PP-InsP5 (R09087, EC 2.7.4.21). Catalysed by inositol-hexakisphosphate 5-kinase: Moror_119.
- 5-PP-InsP5 <=> 1D-myo-Inositol 1,5-bis(diphosphate) 2,3,4,6-tetrakisphosphate. ATP + 5-PP-InsP5 <=> ADP + 1D-myo-Inositol 1,5-bis(diphosphate) 2,3,4,6-tetrakisphosphate (R08964, EC 2.7.4.24). Catalysed by inositol-hexakisphosphate/diphosphoinositol-pentakisphosphate 1-kinase: Moror_7330.
- Lactosylceramide <=> Globotriaosylceramide. H2O + Globotriaosylceramide <=> D-Galactose + Lactosylceramide (R05961, EC 3.2.1.22). Catalysed by alpha-galactosidase: Moror_13595, Moror_2709, Moror_6683, Moror_6874.
- Globotriaosylceramide <=> Globoside. H2O + Globoside <=> N-Acetyl-D-galactosamine + Globotriaosylceramide (R05963, EC 3.2.1.52). Catalysed by hexosaminidase: Moror_12524, Moror_4903.
- GM3 <=> GM2. GM2 + H2O <=> GM3 + N-Acetyl-D-galactosamine (R06004, EC 3.2.1.52). Catalysed by hexosaminidase: Moror_12524, Moror_4903.
- Pectate <=> D-Galacturonate. Pectate + H2O <=> D-Galacturonate + Pectate (R01982, EC 3.2.1.15, 3.2.1.67). Catalysed by polygalacturonase: Moror_14561, Moror_17723; galacturan 1,4-alpha-galacturonidase: Moror_10837, Moror_10838, Moror_10839, Moror_10840, Moror_11286, Moror_15932, Moror_4564, Moror_4661, Moror_4709.
- Pectate <=> 4-(4-Deoxy-alpha-D-gluc-4-enuronosyl)-D-galacturonate. Pectate <=> 4-(4-Deoxy-alpha-D-gluc-4-enuronosyl)-D-galacturonate + Pectate (R02361, EC 4.2.2.2). Catalysed by pectate lyase: Moror_12366, Moror_13018, Moror_13020, Moror_4474, Moror_4477, Moror_4533, Moror_5947; pectate lyase: Moror_12518, Moror_12520, Moror_14204, Moror_2384.
- Phosphatidylethanolamine <=> Phosphatidate. Phosphatidylethanolamine + H2O <=> Ethanolamine + Phosphatidate (R02051, EC 3.1.4.4). Catalysed by phospholipase D1/2: Moror_2001, Moror_5170.
- Phosphatidylethanolamine <=> Phosphatidylserine. Phosphatidylethanolamine + L-Serine <=> Phosphatidylserine + Ethanolamine (R07376, EC 2.7.8.29). Catalysed by phosphatidylserine synthase 2: Moror_5898.
- CDP-diacylglycerol <=> Phosphatidylglycerophosphate. CDP-diacylglycerol + sn-Glycerol 3-phosphate <=> CMP + Phosphatidylglycerophosphate (R01801, EC 2.7.8.5). Catalysed by CDP-diacylglycerol---glycerol-3-phosphate 3-phosphatidyltransferase: Moror_693.
- Phosphatidylglycerophosphate <=> Phosphatidylglycerol. Phosphatidylglycerophosphate + H2O <=> Phosphatidylglycerol + Orthophosphate (R02029, EC 3.1.3.27). Catalysed by phosphatidylglycerophosphatase: Moror_17833.
- CDP-diacylglycerol + Phosphatidylglycerol <=> Cardiolipin. Phosphatidylglycerol + CDP-diacylglycerol <=> Cardiolipin + CMP (R02030, EC 2.7.8.41). Catalysed by cardiolipin synthase (CMP-forming): Moror_16259.
- D-Glucose 6-phosphate <=> D-Glucose. ATP + D-Glucose <=> ADP + D-Glucose 6-phosphate (R00299, EC 2.7.1.1). Catalysed by hexokinase: Moror_10836, Moror_1622.
- D-Glucose 6-phosphate <=> D-Fructose 6-phosphate (R00771, EC 5.3.1.9). Catalysed by glucose-6-phosphate isomerase: Moror_14151.
- D-Glucose 6-phosphate <=> 1D-myo-Inositol 3-phosphate (R07324, EC 5.5.1.4). Catalysed by myo-inositol-1-phosphate synthase: Moror_4270.
- D-Ornithine <=> 5-Amino-2-oxopentanoic acid. D-Ornithine + H2O + Oxygen <=> 5-Amino-2-oxopentanoic acid + Ammonia + Hydrogen peroxide (R02457, EC 1.4.3.3). Catalysed by D-amino-acid oxidase: Moror_15161, Moror_7126, Moror_7127, Moror_9955.
- D-Ornithine <=> D-Arginine. D-Arginine + H2O <=> D-Ornithine + Urea (R02458, EC 3.5.3.10). Catalysed by guanidinobutyrase / D-arginase: Moror_11453, Moror_11454, Moror_9686.
- Lactosylceramide sulfate <=> Gangliotriaosylceramide-II3 sulfate. Gangliotriaosylceramide-II3 sulfate + H2O <=> Lactosylceramide sulfate + N-Acetyl-D-galactosamine (R12963, EC 3.2.1.52). Catalysed by hexosaminidase: Moror_12524, Moror_4903.
- Glutathione <=> Cys-Gly. Glutathione + H2O <=> Cys-Gly + L-Glutamate (R00494, EC 3.4.19.13). Catalysed by gamma-glutamyltranspeptidase / glutathione hydrolase: Moror_903; gamma-glutamyltranspeptidase / glutathione hydrolase / leukotriene-C4 hydrolase: Moror_11399, Moror_8233.
- Cys-Gly <=> Glycine + L-Cysteine. Cys-Gly + H2O <=> L-Cysteine + Glycine (R00899, EC 3.4.11.1, 3.4.13.-). Catalysed by cytosol aminopeptidase: Moror_12735, Moror_6961; Cys-Gly metallodipeptidase DUG1: Moror_3767.
- Glutathione <=> (5-L-Glutamyl)-L-amino acid. Glutathione + L-Amino acid <=> Cys-Gly + (5-L-Glutamyl)-L-amino acid (R01262, EC 2.3.2.2). Catalysed by gamma-glutamyltranspeptidase / glutathione hydrolase: Moror_903; gamma-glutamyltranspeptidase / glutathione hydrolase / leukotriene-C4 hydrolase: Moror_11399, Moror_8233.
- (5-L-Glutamyl)-L-amino acid <=> 5-Oxoproline. (5-L-Glutamyl)-L-amino acid <=> 5-Oxoproline + L-Amino acid (R03749, EC 4.3.2.9). Catalysed by gamma-glutamylcyclotransferase: Moror_842.
- Glutathione <=> R-S-Glutathione. RX + Glutathione <=> Halide + R-S-Glutathione (R03522, EC 2.5.1.18). Catalysed by glutathione S-transferase: Moror_10735, Moror_11343, Moror_11344, Moror_1201, Moror_12822, Moror_12834, Moror_13175, Moror_13497, Moror_13932, Moror_2300, Moror_3212, Moror_3213, Moror_3671, Moror_4609, Moror_8126.
- R-S-Glutathione <=> R-S-Cysteinylglycine. R-S-Glutathione + H2O <=> R-S-Cysteinylglycine + L-Glutamate (R03916, EC 2.3.2.2). Catalysed by gamma-glutamyltranspeptidase / glutathione hydrolase: Moror_903; gamma-glutamyltranspeptidase / glutathione hydrolase / leukotriene-C4 hydrolase: Moror_11399, Moror_8233.
- R-S-Cysteinylglycine <=> S-Substituted L-cysteine. R-S-Cysteinylglycine + H2O <=> S-Substituted L-cysteine + Glycine (R04951, EC 3.4.11.1, 3.4.13.-). Catalysed by cytosol aminopeptidase: Moror_12735, Moror_6961; Cys-Gly metallodipeptidase DUG1: Moror_3767.
- S-Substituted L-cysteine <=> S-Substituted N-acetyl-L-cysteine. Acetyl-CoA + S-Substituted L-cysteine <=> CoA + S-Substituted N-acetyl-L-cysteine (R04950, EC 2.3.1.80). Catalysed by N-acetyltransferase 8: Moror_15052.
- Glutathione disulfide <=> Glutathione. 2 Glutathione + NADP+ <=> Glutathione disulfide + NADPH + H+ (R00115, EC 1.8.1.7). Catalysed by glutathione reductase (NADPH): Moror_15176.
- Glutathione <=> 5-Oxoproline + Cys-Gly. Glutathione <=> Cys-Gly + 5-Oxoproline (R11861, EC 4.3.2.7). Catalysed by glutathione-specific gamma-glutamylcyclotransferase: Moror_15034.
- Glutathione disulfide <=> Glutathione. 2 Glutathione + ROOH <=> Glutathione disulfide + H2O + ROH (R12578, EC 1.11.1.27). Catalysed by glutaredoxin/glutathione-dependent peroxiredoxin: Moror_998.
- Dolichyl diphosphate <=> Dolichyl phosphate. Dolichyl diphosphate + H2O <=> Dolichyl phosphate + Orthophosphate (R01004, EC 3.6.1.43). Catalysed by dolichyldiphosphatase: Moror_6970.
- Nitroalkane <=> Nitrite. Ethylnitronate + Oxygen + Reduced FMN <=> Acetaldehyde + Nitrite + FMN + H2O (R00025, EC 1.13.12.16). Catalysed by nitronate monooxygenase: Moror_1103, Moror_6912.
- Peptide <=> L-Proline. Peptide + H2O <=> L-Proline + Peptide (R00135, EC 3.4.11.5). Catalysed by proline iminopeptidase: Moror_14291; cytosol aminopeptidase: Moror_12735, Moror_6961.
- Pyridoxal <=> Pyridoxal phosphate. Pyridoxal phosphate + H2O <=> Pyridoxal + Orthophosphate (R00173, EC 3.1.3.74). Catalysed by pyridoxal phosphate phosphatase PHOSPHO2: Moror_6779.
- P1,P3-Bis(5'-adenosyl) triphosphate <=> ADP. P1,P3-Bis(5'-adenosyl) triphosphate + H2O <=> ADP + AMP (R00187, EC 3.6.1.29). Catalysed by bis(5'-adenosyl)-triphosphatase: Moror_4786.
- 4-Hydroxy-2-oxoglutarate <=> Glyoxylate. 4-Hydroxy-2-oxoglutarate <=> Pyruvate + Glyoxylate (R00470, EC 4.1.3.16). Catalysed by 4-hydroxy-2-oxoglutarate aldolase: Moror_14079, Moror_4689, Moror_8005.
- L-Asparagine <=> L-Aspartate. L-Asparagine + H2O <=> L-Aspartate + Ammonia (R00485, EC 3.5.1.1). Catalysed by L-asparaginase / beta-aspartyl-peptidase: Moror_9013.
- Formamide <=> Ammonia. Formamide + H2O <=> Formate + Ammonia (R00524, EC 3.5.1.49). Catalysed by formamidase: Moror_14967.
- Nitrile <=> Ammonia. Nitrile + 2 H2O <=> Carboxylate + Ammonia (R00540, EC 3.5.5.1). Catalysed by nitrilase: Moror_4663, Moror_4710, Moror_894.
- L-Asparagine <=> L-Aspartate. ATP + L-Aspartate + L-Glutamine + H2O <=> AMP + Diphosphate + L-Asparagine + L-Glutamate (R00578, EC 6.3.5.4). Catalysed by asparagine synthase (glutamine-hydrolysing): Moror_12726, Moror_4004, Moror_456, Moror_6417, Moror_7497.
- ITP <=> IDP. ITP + H2O <=> IDP + Orthophosphate (R00719, EC 3.6.1.5). Catalysed by Golgi apyrase: Moror_2733.
- IDP <=> IMP. IDP + H2O <=> IMP + Orthophosphate (R00961, EC 3.6.1.5). Catalysed by Golgi apyrase: Moror_2733.
- ITP <=> IMP. ITP + H2O <=> IMP + Diphosphate (R00720, EC 3.6.1.66). Catalysed by XTP/dITP diphosphohydrolase: Moror_3110.
- ITP <=> IDP. ATP + IDP <=> ADP + ITP (R00722, EC 2.7.4.6). Catalysed by nucleoside-diphosphate kinase: Moror_2321.
- Ethanol <=> Acetaldehyde. Ethanol + NAD+ <=> Acetaldehyde + NADH + H+ (R00754, EC 1.1.1.1). Catalysed by S-(hydroxymethyl)glutathione dehydrogenase / alcohol dehydrogenase: Moror_1408; alcohol dehydrogenase, propanol-preferring: Moror_2996, Moror_2997, Moror_526, Moror_6676, Moror_971.
- 2-(alpha-Hydroxyethyl)thiamine diphosphate <=> Acetaldehyde. Acetaldehyde + Thiamin diphosphate <=> 2-(alpha-Hydroxyethyl)thiamine diphosphate (R00755, EC 4.1.1.1). Catalysed by pyruvate decarboxylase: Moror_13990.
- D-Sorbitol <=> D-Fructose. D-Sorbitol + NAD+ <=> D-Fructose + NADH + H+ (R00875, EC 1.1.1.14). Catalysed by L-iditol 2-dehydrogenase: Moror_10890.
- Dolichyl phosphate D-mannose <=> GDP-mannose + Dolichyl phosphate. GDP-mannose + Dolichyl phosphate <=> GDP + Dolichyl phosphate D-mannose (R01009, EC 2.4.1.83). Catalysed by dolichol-phosphate mannosyltransferase: Moror_17325; dolichol phosphate-mannose biosynthesis regulatory protein: Moror_6575; dolichol-phosphate mannosyltransferase subunit 3: Moror_16895.
- ADP-ribose <=> D-Ribose 5-phosphate. ADP-ribose + H2O <=> AMP + D-Ribose 5-phosphate (R01054, EC 3.6.1.13, 3.6.1.-). Catalysed by ADP-ribose diphosphatase: Moror_6612.
- 2-Oxosuccinamate <=> Oxaloacetate. 2-Oxosuccinamate + H2O <=> Oxaloacetate + Ammonia (R00348, EC 3.5.1.3). Catalysed by omega-amidase: Moror_14734.
- Acyl-[acyl-carrier protein] <=> trans-2,3-Dehydroacyl-[acyl-carrier protein]. Acyl-[acyl-carrier protein] + NADP+ <=> trans-2,3-Dehydroacyl-[acyl-carrier protein] + NADPH + H+ (R01404, EC 1.3.1.-). Catalysed by fatty acid synthase, animal type: Moror_3083, Moror_3093; mitochondrial enoyl-[acyl-carrier protein] reductase / trans-2-enoyl-CoA reductase: Moror_10464.
- 1,4-beta-D-Xylan <=> D-Xylose. D-Xylose + 1,4-beta-D-Xylan <=> 1,4-beta-D-Xylan + H2O (R01433, EC 3.2.1.37). Catalysed by xylan 1,4-beta-xylosidase: Moror_10203, Moror_4092, Moror_7698, Moror_7714.
- D-Arabinono-1,4-lactone <=> D-Arabinose. D-Arabinose + NAD+ <=> D-Arabinono-1,4-lactone + NADH + H+ (R01574, EC 1.1.1.116). Catalysed by D-arabinose 1-dehydrogenase: Moror_1583.
- D-Xylose <=> Xylitol. Xylitol + NADP+ <=> D-Xylose + NADPH + H+ (R01431, EC 1.1.1.307, 1.1.1.431). Catalysed by D-xylose reductase: Moror_16424.
- D-Xylose <=> Xylitol. Xylitol + NAD+ <=> D-Xylose + NADH + H+ (R09477, EC 1.1.1.307, 1.1.1.430). Catalysed by D-xylose reductase: Moror_16424.
- Deoxycytidine <=> dCMP. dCMP + H2O <=> Deoxycytidine + Orthophosphate (R01664, EC 3.1.3.5, 3.1.3.89). Catalysed by 5'-nucleotidase: Moror_4909; 5'/3'-nucleotidase: Moror_6672, Moror_6674, Moror_6677; 5'-deoxynucleotidase: Moror_16792.
- Pyridoxal <=> Pyridoxamine. Pyridoxamine + H2O + Oxygen <=> Pyridoxal + Ammonia + Hydrogen peroxide (R01710, EC 1.4.3.5). Catalysed by pyridoxamine 5'-phosphate oxidase: Moror_1748, Moror_1756.
- Pyridoxal <=> Pyridoxine. Pyridoxine + Oxygen <=> Pyridoxal + Hydrogen peroxide (R01711, EC 1.4.3.5). Catalysed by pyridoxamine 5'-phosphate oxidase: Moror_1748, Moror_1756.
- (R)-S-Lactoylglutathione <=> (R)-Lactate. (R)-S-Lactoylglutathione + H2O <=> Glutathione + (R)-Lactate (R01736, EC 3.1.2.6). Catalysed by hydroxyacylglutathione hydrolase: Moror_9062.
- O-Acetyl-L-homoserine <=> L-Homoserine. Acetyl-CoA + L-Homoserine <=> CoA + O-Acetyl-L-homoserine (R01776, EC 2.3.1.31). Catalysed by homoserine O-acetyltransferase/O-succinyltransferase: Moror_1666.
- D-Glucosamine <=> D-Glucosamine 6-phosphate. ATP + D-Glucosamine <=> ADP + D-Glucosamine 6-phosphate (R01961, EC 2.7.1.1). Catalysed by hexokinase: Moror_10836, Moror_1622.
- O-Acetyl-L-homoserine <=> L-Homocysteine. O-Acetyl-L-homoserine + Thiosulfate + Thioredoxin + H+ <=> L-Homocysteine + Sulfite + Thioredoxin disulfide + Acetate (R02026). Catalysed by cystathionine gamma-synthase: Moror_17516, Moror_6234.
- Imidazole-4-acetaldehyde <=> Imidazole-4-acetate. Imidazole-4-acetaldehyde + NAD+ + H2O <=> Imidazole-4-acetate + NADH + H+ (R04065, EC 1.2.1.3). Catalysed by aldehyde dehydrogenase (NAD+): Moror_13156, Moror_14154, Moror_14806, Moror_16620, Moror_17523, Moror_1794, Moror_3161, Moror_7176, Moror_8849; aldehyde dehydrogenase family 7 member A1: Moror_10706.
- 14,15-EET <=> 14,15-DHET. 14,15-EET + H2O <=> 14,15-DHET (R07108, EC 3.3.2.10). Catalysed by soluble epoxide hydrolase / lipid-phosphate phosphatase: Moror_11208, Moror_13472, Moror_13512, Moror_13860, Moror_14385, Moror_14388, Moror_16097, Moror_2330, Moror_2947, Moror_4070, Moror_6712, Moror_8127.
- 11,12-EET <=> 11,12-DHET. 11,12-EET + H2O <=> 11,12-DHET (R07109, EC 3.3.2.10). Catalysed by soluble epoxide hydrolase / lipid-phosphate phosphatase: Moror_11208, Moror_13472, Moror_13512, Moror_13860, Moror_14385, Moror_14388, Moror_16097, Moror_2330, Moror_2947, Moror_4070, Moror_6712, Moror_8127.
- 8,9-EET <=> 8,9-DHET. 8,9-EET + H2O <=> 8,9-DHET (R07110, EC 3.3.2.10). Catalysed by soluble epoxide hydrolase / lipid-phosphate phosphatase: Moror_11208, Moror_13472, Moror_13512, Moror_13860, Moror_14385, Moror_14388, Moror_16097, Moror_2330, Moror_2947, Moror_4070, Moror_6712, Moror_8127.
- 5,6-EET <=> 5,6-DHET. 5,6-EET + H2O <=> 5,6-DHET (R07111, EC 3.3.2.10). Catalysed by soluble epoxide hydrolase / lipid-phosphate phosphatase: Moror_11208, Moror_13472, Moror_13512, Moror_13860, Moror_14385, Moror_14388, Moror_16097, Moror_2330, Moror_2947, Moror_4070, Moror_6712, Moror_8127.
- Nicotinamide-beta-riboside <=> Nicotinamide. Nicotinamide-beta-riboside + Orthophosphate <=> Nicotinamide + alpha-D-Ribose 1-phosphate (R02294, EC 2.4.2.1). Catalysed by purine-nucleoside phosphorylase: Moror_4659.
- Nicotinamide-beta-riboside <=> Nicotinamide D-ribonucleotide. Nicotinamide D-ribonucleotide + H2O <=> Nicotinamide-beta-riboside + Orthophosphate (R02323, EC 3.1.3.5, 3.1.3.-). Catalysed by 5'-nucleotidase: Moror_4909; 5'/3'-nucleotidase: Moror_6672, Moror_6674, Moror_6677; pyrimidine and pyridine-specific 5'-nucleotidase: Moror_1766, Moror_7413.
- Nicotinamide D-ribonucleotide <=> NAD+. NAD+ + H2O <=> AMP + Nicotinamide D-ribonucleotide (R00103, EC 3.6.1.22). Catalysed by NAD+ diphosphatase: Moror_17820, Moror_8754.
- Nicotinamide D-ribonucleotide <=> NAD+. ATP + Nicotinamide D-ribonucleotide <=> Diphosphate + NAD+ (R00137, EC 2.7.7.1, 2.7.7.18). Catalysed by nicotinamide mononucleotide adenylyltransferase: Moror_17784; nicotinamide-nucleotide adenylyltransferase: Moror_12899.
- Nicotinamide-beta-riboside <=> Nicotinamide D-ribonucleotide. ATP + Nicotinamide-beta-riboside <=> ADP + Nicotinamide D-ribonucleotide (R02324, EC 2.7.1.22). Catalysed by nicotinamide/nicotinate riboside kinase: Moror_16307.
- L-Rhamnofuranose <=> L-Rhamnono-1,4-lactone. L-Rhamnofuranose + NAD+ <=> L-Rhamnono-1,4-lactone + NADH + H+ (R03942, EC 1.1.1.173). Catalysed by L-rhamnose 1-dehydrogenase: Moror_17215.
- L-Rhamnonate <=> 2-Dehydro-3-deoxy-L-rhamnonate. L-Rhamnonate <=> 2-Dehydro-3-deoxy-L-rhamnonate + H2O (R03774, EC 4.2.1.90). Catalysed by L-rhamnonate dehydratase: Moror_13499.
- Deoxycytidine <=> Deoxyuridine. Deoxycytidine + H2O <=> Deoxyuridine + Ammonia (R02485, EC 3.5.4.5). Catalysed by cytidine deaminase: Moror_7243.
- Deoxyuridine <=> dUMP. dUMP + H2O <=> Deoxyuridine + Orthophosphate (R02102, EC 3.1.3.5, 3.1.3.89). Catalysed by 5'-nucleotidase: Moror_4909; 5'/3'-nucleotidase: Moror_6672, Moror_6674, Moror_6677; 5'-deoxynucleotidase: Moror_16792.
- Deoxyuridine <=> Uracil. Deoxyuridine + Orthophosphate <=> Uracil + 2-Deoxy-D-ribose 1-phosphate (R02484, EC 2.4.2.3, 2.4.2.1). Catalysed by uridine phosphorylase: Moror_8641; purine-nucleoside phosphorylase: Moror_4659.
- Cinnamoyl-CoA <=> trans-Cinnamate. ATP + trans-Cinnamate + CoA <=> AMP + Diphosphate + Cinnamoyl-CoA (R02255, EC 6.2.1.12). Catalysed by 4-coumarate--CoA ligase: Moror_10432, Moror_12419, Moror_12420, Moror_1534, Moror_15717, Moror_425.
- (R)-Lactaldehyde <=> Methylglyoxal. (R)-Lactaldehyde + NAD+ <=> Methylglyoxal + NADH + H+ (R02527, EC 1.1.1.79). Catalysed by glyoxylate/hydroxypyruvate reductase: Moror_7082.
- (R)-S-Lactoylglutathione <=> Methylglyoxal. (R)-S-Lactoylglutathione <=> Glutathione + Methylglyoxal (R02530, EC 4.4.1.5). Catalysed by lactoylglutathione lyase: Moror_2871.
